One subsystem of Escherichia coli str. K-12 substr. MG1655 (brsynth/rpExtractSink), a genome-scale metabolic model of Escherichia coli K-12: 5 reactions and 5 genes.
The model file names no subsystems; reactions are grouped by the subsystem or pathway that their identifiers have in BiGG, VMH, KEGG or MetaCyc, so a group may be only a fragment of its pathway.

reaction | equation | compartment | EC | gene rule | PMID
R74E65BB2 | ATP + pyridoxine → H(+) + pyridoxine 5'-phosphate(2-) + ADP | cytoplasm | 2.7.1.35 | PDXK_ECOLI | -
R9A4262A | O2 + pyridoxine 5'-phosphate(2-) → pyridoxal 5'-phosphate + H2O2 | cytoplasm | 1.4.3.5 | PDXH_ECOLI | -
R81D753DC | ATP + 4-amino-2-methyl-5-(phosphooxymethyl)pyrimidine → 4-amino-2-methyl-5-(diphosphonooxymethyl)pyrimidine + ADP | cytoplasm | 2.7.4.7 | THID_ECOLI | -
RC63EFB16 | H2O + L-glutamine + 5-phospho-alpha-D-ribose 1-diphosphate → diphosphate + L-glutamate + 5-phospho-beta-D-ribosylaminium(1-) | cytoplasm | 2.4.2.14 | PUR1_ECOLI | -
RE1E9863A | ATP + pyridoxal → H(+) + pyridoxal 5'-phosphate + ADP | cytoplasm | 2.7.1.35 | PDXK_ECOLI or PDXY_ECOLI | -

Subsystem: metacyc:4-amino-2-methyl-5-diphosphomethylpyrimidine biosynthesis (yeast)